NT5025 (franciscozorrilla/melanie_screen_GEMs): Tyrosine, Tryptophan, and Phenylalanine Metabolism
Organism: an organism or community that the file does not name
20 reactions and 15 genes.
The model file names no subsystems; reactions are grouped by the subsystem or pathway that their identifiers have in BiGG, VMH, KEGG or MetaCyc, so a group may be only a fragment of its pathway.

1. 3-deoxy-D-arabino-heptulosonate 7-phosphate synthetase, EC 2.5.1.54
   D-Erythrose 4-phosphate + H2O + Phosphoenolpyruvate -> 2-Dehydro-3-deoxy-D-arabino-heptonate 7-phosphate + Phosphate  (cytosol)
   Genes: NZ_CP022122_1_9

2. 3-dehydroquinate synthase, EC 4.2.3.4
   2-Dehydro-3-deoxy-D-arabino-heptonate 7-phosphate -> 3-Dehydroquinate + Phosphate  (cytosol)
   Genes: NZ_CP022122_1_1193 or NZ_CP022122_1_1236

3. 3-dehydroquinate dehydratase, irreversible, EC 4.2.1.10
   3-Dehydroquinate -> 3-Dehydroshikimate + H2O  (cytosol)
   Genes: NZ_CP022122_1_300

4. Shikimate dehydrogenase, EC 1.1.1.282
   3-Dehydroshikimate + H+ + NADPH <-> NADP+ + Shikimate  (cytosol)
   Genes: NZ_CP022122_1_301

5. Shikimate kinase, EC 2.7.1.71
   ATP + Shikimate -> ADP + H+ + Shikimate 5-phosphate  (cytosol)
   Genes: NZ_CP022122_1_1236

6. 3-phosphoshikimate 1-carboxyvinyltransferase, EC 2.5.1.19
   Phosphoenolpyruvate + Shikimate 5-phosphate <-> 5-O-(1-Carboxyvinyl)-3-phosphoshikimate + Phosphate  (cytosol)
   Genes: NZ_CP022122_1_1133

7. Chorismate synthase, EC 4.2.3.5
   5-O-(1-Carboxyvinyl)-3-phosphoshikimate -> Chorismate + Phosphate  (cytosol)
   Genes: NZ_CP022122_1_1132

8. Anthranilate synthase, EC 4.1.3.27
   Chorismate + L-Glutamine -> Anthranilate + L-Glutamate + H+ + Pyruvate  (cytosol)
   Genes: NZ_CP022122_1_1555

9. Anthranilate phosphoribosyltransferase, EC 2.4.2.18
   Anthranilate + 5-Phospho-alpha-D-ribose 1-diphosphate -> Diphosphate + N-(5-Phospho-D-ribosyl)anthranilate  (cytosol)

10. Phosphoribosylanthranilate isomerase (irreversible), EC 5.3.1.24
   N-(5-Phospho-D-ribosyl)anthranilate -> 1-(2-Carboxyphenylamino)-1-deoxy-D-ribulose 5-phosphate  (cytosol)

11. Indole-3-glycerol-phosphate synthase, EC 4.1.1.48
   1-(2-Carboxyphenylamino)-1-deoxy-D-ribulose 5-phosphate + H+ -> C'-(3-Indolyl)-glycerol 3-phosphate + CO2 + H2O  (cytosol)

12. Tryptophan synthase (indoleglycerol phosphate), EC 4.2.1.20
   C'-(3-Indolyl)-glycerol 3-phosphate + L-Serine -> Glyceraldehyde 3-phosphate + H2O + L-Tryptophan  (cytosol)
   Genes: NZ_CP022122_1_1738

13. Tryptophanase (L-tryptophan), EC 4.1.99.1
   H2O + L-Tryptophan <-> Indole + Ammonium + Pyruvate  (cytosol)
   Genes: NZ_CP022122_1_2066

14. Tryptophan synthase (indole), EC 4.2.1.20
   Indole + L-Serine -> H2O + L-Tryptophan  (cytosol)
   Genes: NZ_CP022122_1_1738

15. Phenylalanine transaminase, EC 2.6.1.9
   2-Oxoglutarate + L-Phenylalanine <-> L-Glutamate + Phenylpyruvate  (cytosol)
   Genes: NZ_CP022122_1_1461 or NZ_CP022122_1_1715 or NZ_CP022122_1_569

16. Tyrosine transaminase, EC 2.6.1.1, 2.6.1.5, 2.6.1.57
   2-Oxoglutarate + L-Tyrosine <-> 3-(4-Hydroxyphenyl)pyruvate + L-Glutamate  (cytosol)
   Genes: NZ_CP022122_1_1461 or NZ_CP022122_1_1715 or NZ_CP022122_1_569

17. Indolepyruvate ferredoxin oxidoreductase (phenylpyvurate)
   CoA + Phenylpyruvate + Ferredoxin (oxidized form 4:2) <-> CO2 + H+ + Phenylacetyl-CoA + Ferredoxin (reduced form 4:2)  (cytosol)

18. Chorismate mutase, EC 5.4.99.5
   Chorismate -> Prephenate  (cytosol)
   Genes: NZ_CP022122_1_302 or NZ_CP022122_1_494 or NZ_CP022122_1_9

19. Prephenate dehydrogenase, EC 1.3.1.12
   NAD+ + Prephenate -> 3-(4-Hydroxyphenyl)pyruvate + CO2 + NADH  (cytosol)

20. Prephenate dehydratase, EC 4.2.1.91
   H+ + Prephenate -> CO2 + H2O + Phenylpyruvate  (cytosol)
   Genes: NZ_CP022122_1_302

Genes: NZ_CP022122_1_1555, NZ_CP022122_1_302, NZ_CP022122_1_494, NZ_CP022122_1_9, NZ_CP022122_1_1132, NZ_CP022122_1_1193, NZ_CP022122_1_1236, NZ_CP022122_1_300, NZ_CP022122_1_1461, NZ_CP022122_1_1715, NZ_CP022122_1_569, NZ_CP022122_1_1133, NZ_CP022122_1_301, NZ_CP022122_1_2066, NZ_CP022122_1_1738